A KEGG organism pathway
Organism: Enterococcus faecalis 7L76 (Prokaryotes > Bacteria > Bacilli > Enterococcus)
Derived from the reference map by orthology, which does not show that the pathway is active here.

## Reaction sequence 1
Step 1: Pyruvate + Thiamin diphosphate => 2-(alpha-Hydroxyethyl)thiamine diphosphate. Pyruvate + Thiamin diphosphate <=> 2-(alpha-Hydroxyethyl)thiamine diphosphate + CO2 (R00014, EC 1.2.4.1). Catalysed by pyruvate dehydrogenase E1 component subunit beta: ENT_07970.
Step 2: 2-(alpha-Hydroxyethyl)thiamine diphosphate + Enzyme N6-(lipoyl)lysine <=> [Dihydrolipoyllysine-residue acetyltransferase] S-acetyldihydrolipoyllysine + Thiamin diphosphate (R03270, EC 1.2.4.1). Catalysed by pyruvate dehydrogenase E1 component subunit beta: ENT_07970.
Step 3: [Dihydrolipoyllysine-residue acetyltransferase] S-acetyldihydrolipoyllysine => Acetyl-CoA + Enzyme N6-(dihydrolipoyl)lysine. Acetyl-CoA + Enzyme N6-(dihydrolipoyl)lysine <=> CoA + [Dihydrolipoyllysine-residue acetyltransferase] S-acetyldihydrolipoyllysine (R02569, EC 2.3.1.12). Catalysed by pyruvate dehydrogenase E2 component (dihydrolipoyllysine-residue acetyltransferase): ENT_07980.
* Alternative to steps 1-3: Pyruvate => Acetyl-CoA. Pyruvate + CoA + NAD+ <=> Acetyl-CoA + CO2 + NADH + H+ (R00209, EC 1.2.1.104). Catalysed by pyruvate dehydrogenase E1 component subunit beta: ENT_07970; dihydrolipoyl dehydrogenase: ENT_07990, ENT_10650; pyruvate dehydrogenase E2 component (dihydrolipoyllysine-residue acetyltransferase): ENT_07980. Alternatively: 2 Reduced ferredoxin + Acetyl-CoA + CO2 + 2 H+ <=> 2 Oxidized ferredoxin + Pyruvate + CoA (R01196, EC 1.2.7.1). Catalysed by pyruvate-ferredoxin/flavodoxin oxidoreductase: ENT_14450, ENT_17360. Alternatively: Pyruvate + CoA + Oxidized flavodoxin <=> Acetyl-CoA + CO2 + Reduced flavodoxin (R10866, EC 1.2.8.1). Catalysed by pyruvate-ferredoxin/flavodoxin oxidoreductase: ENT_14450, ENT_17360.
Step 4: Enzyme N6-(dihydrolipoyl)lysine <=> Enzyme N6-(lipoyl)lysine. Enzyme N6-(dihydrolipoyl)lysine + NAD+ <=> Enzyme N6-(lipoyl)lysine + NADH + H+ (R07618, EC 1.8.1.4). Catalysed by dihydrolipoyl dehydrogenase: ENT_07990, ENT_10650.

## Further reactions
* Dihydrolipoylprotein => Enzyme N6-(dihydrolipoyl)lysine. Dihydrolipoylprotein + Lipoyl-carrier protein E2 <=> Glycine cleavage system H + Enzyme N6-(dihydrolipoyl)lysine (R12432, EC 2.3.1.204). Catalysed by lipoyl-[GcvH]:protein N-lipoyltransferase: ENT_05690.
* Dihydrolipoylprotein <=> Lipoylprotein. Dihydrolipoylprotein + NAD+ <=> Lipoylprotein + NADH + H+ (R03815, EC 1.8.1.4). Catalysed by dihydrolipoyl dehydrogenase: ENT_07990, ENT_10650.
* Links Enzyme N6-(dihydrolipoyl)lysine + 2-Methylpropanoyl-CoA and [Dihydrolipoyllysine-residue (2-methylpropanoyl)transferase] S-(2-methylpropanoyl)dihydrolipoyllysine. 2-Methylpropanoyl-CoA + Enzyme N6-(dihydrolipoyl)lysine <=> CoA + [Dihydrolipoyllysine-residue (2-methylpropanoyl)transferase] S-(2-methylpropanoyl)dihydrolipoyllysine (R02662, EC 2.3.1.168). Catalysed by 2-oxoisovalerate dehydrogenase E2 component (dihydrolipoyl transacylase): ENT_10610.
* Links Enzyme N6-(dihydrolipoyl)lysine + (S)-2-Methylbutanoyl-CoA and [Dihydrolipoyllysine-residue (2-methylpropanoyl)transferase] S-(2-methylbutanoyl)dihydrolipoyllysine. (S)-2-Methylbutanoyl-CoA + Enzyme N6-(dihydrolipoyl)lysine <=> CoA + [Dihydrolipoyllysine-residue (2-methylpropanoyl)transferase] S-(2-methylbutanoyl)dihydrolipoyllysine (R03174, EC 2.3.1.168). Catalysed by 2-oxoisovalerate dehydrogenase E2 component (dihydrolipoyl transacylase): ENT_10610.
* Links Enzyme N6-(dihydrolipoyl)lysine + 3-Methylbutanoyl-CoA and [Dihydrolipoyllysine-residue (2-methylpropanoyl)transferase] S-(3-methylbutanoyl)dihydrolipoyllysine. 3-Methylbutanoyl-CoA + Enzyme N6-(dihydrolipoyl)lysine <=> CoA + [Dihydrolipoyllysine-residue (2-methylpropanoyl)transferase] S-(3-methylbutanoyl)dihydrolipoyllysine (R04097, EC 2.3.1.168). Catalysed by 2-oxoisovalerate dehydrogenase E2 component (dihydrolipoyl transacylase): ENT_10610.
* Links Thiamin diphosphate + 3-Methyl-2-oxobutanoic acid and 2-Methyl-1-hydroxypropyl-ThPP. 3-Methyl-2-oxobutanoic acid + Thiamin diphosphate <=> 2-Methyl-1-hydroxypropyl-ThPP + CO2 (R07599, EC 1.2.4.4). Catalysed by 2-oxoisovalerate dehydrogenase E1 component subunit alpha: ENT_10640.
* Links 2-Methyl-1-hydroxypropyl-ThPP + Enzyme N6-(lipoyl)lysine and Thiamin diphosphate + [Dihydrolipoyllysine-residue (2-methylpropanoyl)transferase] S-(2-methylpropanoyl)dihydrolipoyllysine. 2-Methyl-1-hydroxypropyl-ThPP + Enzyme N6-(lipoyl)lysine <=> [Dihydrolipoyllysine-residue (2-methylpropanoyl)transferase] S-(2-methylpropanoyl)dihydrolipoyllysine + Thiamin diphosphate (R07600, EC 1.2.4.4). Catalysed by 2-oxoisovalerate dehydrogenase E1 component subunit alpha: ENT_10640.
* Links Thiamin diphosphate + 4-Methyl-2-oxopentanoate and 3-Methyl-1-hydroxybutyl-ThPP. 4-Methyl-2-oxopentanoate + Thiamin diphosphate <=> 3-Methyl-1-hydroxybutyl-ThPP + CO2 (R07601, EC 1.2.4.4). Catalysed by 2-oxoisovalerate dehydrogenase E1 component subunit alpha: ENT_10640.
* Links 3-Methyl-1-hydroxybutyl-ThPP + Enzyme N6-(lipoyl)lysine and Thiamin diphosphate + [Dihydrolipoyllysine-residue (2-methylpropanoyl)transferase] S-(3-methylbutanoyl)dihydrolipoyllysine. 3-Methyl-1-hydroxybutyl-ThPP + Enzyme N6-(lipoyl)lysine <=> [Dihydrolipoyllysine-residue (2-methylpropanoyl)transferase] S-(3-methylbutanoyl)dihydrolipoyllysine + Thiamin diphosphate (R07602, EC 1.2.4.4). Catalysed by 2-oxoisovalerate dehydrogenase E1 component subunit alpha: ENT_10640.
* Links Thiamin diphosphate + (S)-3-Methyl-2-oxopentanoic acid and 2-Methyl-1-hydroxybutyl-ThPP. (S)-3-Methyl-2-oxopentanoic acid + Thiamin diphosphate <=> 2-Methyl-1-hydroxybutyl-ThPP + CO2 (R07603, EC 1.2.4.4). Catalysed by 2-oxoisovalerate dehydrogenase E1 component subunit alpha: ENT_10640.
* Links 2-Methyl-1-hydroxybutyl-ThPP + Enzyme N6-(lipoyl)lysine and Thiamin diphosphate + [Dihydrolipoyllysine-residue (2-methylpropanoyl)transferase] S-(2-methylbutanoyl)dihydrolipoyllysine. 2-Methyl-1-hydroxybutyl-ThPP + Enzyme N6-(lipoyl)lysine <=> [Dihydrolipoyllysine-residue (2-methylpropanoyl)transferase] S-(2-methylbutanoyl)dihydrolipoyllysine + Thiamin diphosphate (R07604, EC 1.2.4.4). Catalysed by 2-oxoisovalerate dehydrogenase E1 component subunit alpha: ENT_10640.
* (R)-Lipoate => Lipoyl-AMP. ATP + (R)-Lipoate <=> Diphosphate + Lipoyl-AMP (R07770, EC 6.3.1.20). Catalysed by lipoate---protein ligase: ENT_24700.
* Octanoic acid => [Lipoyl-carrier protein E2]-N6-octanoyl-L-lysine. ATP + Octanoic acid + Lipoyl-carrier protein E2 <=> [Lipoyl-carrier protein E2]-N6-octanoyl-L-lysine + AMP + Diphosphate (R12429, EC 6.3.1.20). Catalysed by lipoate---protein ligase: ENT_24700.
* (R)-Lipoate => Lipoylprotein. ATP + (R)-Lipoate + Glycine cleavage system H <=> Lipoylprotein + AMP + Diphosphate (R12433, EC 6.3.1.20). Catalysed by lipoate---protein ligase: ENT_24700.
* Dihydrolipoate => Dihydrolipoyl-AMP. ATP + Dihydrolipoate <=> Dihydrolipoyl-AMP + Diphosphate (R12434). Catalysed by lipoate---protein ligase: ENT_24700.
* (R)-Lipoate => Enzyme N6-(lipoyl)lysine. ATP + (R)-Lipoate + Lipoyl-carrier protein E2 <=> Enzyme N6-(lipoyl)lysine + AMP + Diphosphate (R12449, EC 6.3.1.20). Catalysed by lipoate---protein ligase: ENT_24700.

## Other genes on the map
* ENT_17120: Glycine cleavage system H protein (lipoate-binding) [K02437]

Name of this pathway: Lipoic acid metabolism - Enterococcus faecalis 7L76
KEGG pathway ene00785
Class: Metabolism > Metabolism of cofactors and vitamins

## Modules complete in this genome
* Pyruvate oxidation, pyruvate => acetyl-CoA (M00307)
